Metabolic pathways - Shinella zoogloeoides (part 7 of 8)
KEGG pathway szo01100
Organism: Shinella zoogloeoides (Prokaryotes > Bacteria > Alphaproteobacteria > Shinella)
Projected from a reference pathway through KEGG orthologs, so not all of it need apply to this organism.

Further reactions:
D-Glycerate <=> 2-Hydroxy-3-oxopropanoate. D-Glycerate + NAD+ <=> 2-Hydroxy-3-oxopropanoate + NADH + H+ (R01745, EC 1.1.1.60). Catalysed by 2-hydroxy-3-oxopropionate reductase: K8M09_18235.
D-Glycerate <=> 2-Hydroxy-3-oxopropanoate. D-Glycerate + NADP+ <=> 2-Hydroxy-3-oxopropanoate + NADPH + H+ (R01747, EC 1.1.1.60). Catalysed by 2-hydroxy-3-oxopropionate reductase: K8M09_18235.
N-Acetyl-D-glucosamine <=> N-Acetyl-alpha-D-glucosamine 1-phosphate. N-Acetyl-D-glucosamine + ATP <=> N-Acetyl-alpha-D-glucosamine 1-phosphate + ADP (R08968, EC 2.7.1.162, 2.7.1.-). Catalysed by N-acetylmuramate 1-kinase: tsaE.
Chitobiose <=> N-Acetyl-D-glucosamine. Chitobiose + H2O <=> 2 N-Acetyl-D-glucosamine (R00022, EC 3.2.1.52). Catalysed by beta-N-acetylhexosaminidase: nagZ (K8M09_07100).
Uroporphyrinogen I <=> Coproporphyrinogen I. Uroporphyrinogen I <=> Coproporphyrinogen I + 4 CO2 (R04972, EC 4.1.1.37). Catalysed by uroporphyrinogen decarboxylase: hemE.
Heme <=> Heme O. Heme + H2O + trans,trans-Farnesyl diphosphate <=> Heme O + Diphosphate (R07411, EC 2.5.1.141). Catalysed by heme o synthase: K8M09_03760.
Heme O <=> Heme A. Heme O + H2O + 2 Acceptor <=> Heme A + 2 Reduced acceptor (R07412, EC 1.17.99.9). Catalysed by heme a synthase: K8M09_05990.
Hydroxyproline <=> L-1-Pyrroline-3-hydroxy-5-carboxylate. Hydroxyproline + NAD+ <=> L-1-Pyrroline-3-hydroxy-5-carboxylate + NADH + H+ (R03291, EC 1.5.1.2). Catalysed by pyrroline-5-carboxylate reductase: proC.
Hydroxyproline <=> L-1-Pyrroline-3-hydroxy-5-carboxylate. Hydroxyproline + NADP+ <=> L-1-Pyrroline-3-hydroxy-5-carboxylate + NADPH + H+ (R03293, EC 1.5.1.2). Catalysed by pyrroline-5-carboxylate reductase: proC.
alpha-D-Ribose 1-phosphate <=> D-Ribose 5-phosphate (R01057, EC 5.4.2.2, 5.4.2.7). Catalysed by phosphoglucomutase: K8M09_13920; phosphopentomutase: K8M09_18995.
UMP <=> UTP. UTP + H2O <=> UMP + Diphosphate (R00662, EC 3.6.1.9, 3.6.1.-). Catalysed by nucleoside triphosphate diphosphatase: mazG; nucleoside triphosphate pyrophosphatase: K8M09_01385, K8M09_17305.
UMP <=> Uridine. UMP + H2O <=> Uridine + Orthophosphate (R00963, EC 3.1.3.5). Catalysed by 5'/3'-nucleotidase: surE; 5'-nucleotidase / UDP-sugar diphosphatase: K8M09_13730.
UMP <=> Uracil. UMP + Diphosphate <=> Uracil + 5-Phospho-alpha-D-ribose 1-diphosphate (R00966, EC 2.4.2.9). Catalysed by uracil phosphoribosyltransferase: upp (K8M09_18985).
Thiamin diphosphate <=> Thiamin triphosphate. Thiamin diphosphate + ADP <=> Thiamin triphosphate + AMP (R11319, EC 2.7.4.3). Catalysed by adenylate kinase: K8M09_06815.
Inositol 1-phosphate <=> myo-Inositol. Inositol 1-phosphate + H2O <=> myo-Inositol + Orthophosphate (R01185, EC 3.1.3.25). Catalysed by myo-inositol-1(or 4)-monophosphatase: K8M09_03325, K8M09_13610.
myo-Inositol <=> 2,4,6/3,5-Pentahydroxycyclohexanone. myo-Inositol + NAD+ <=> 2,4,6/3,5-Pentahydroxycyclohexanone + NADH + H+ (R01183, EC 1.1.1.18). Catalysed by myo-inositol 2-dehydrogenase / D-chiro-inositol 1-dehydrogenase: iolG (K8M09_12090).
2,4,6/3,5-Pentahydroxycyclohexanone <=> 3D-3,5/4-Trihydroxycyclohexane-1,2-dione. 2,4,6/3,5-Pentahydroxycyclohexanone <=> 3D-3,5/4-Trihydroxycyclohexane-1,2-dione + H2O (R02782, EC 4.2.1.44). Catalysed by inosose dehydratase: iolE (K8M09_04870).
3D-3,5/4-Trihydroxycyclohexane-1,2-dione <=> 5-Deoxy-D-glucuronate. 3D-3,5/4-Trihydroxycyclohexane-1,2-dione + H2O <=> 5-Deoxy-D-glucuronate (R08603, EC 3.7.1.22). Catalysed by 3D-(3,5/4)-trihydroxycyclohexane-1,2-dione acylhydrolase (decyclizing): iolD (K8M09_04875).
5-Deoxy-D-glucuronate <=> 2-Deoxy-5-keto-D-gluconic acid (R08503, EC 5.3.1.30). Catalysed by 5-deoxy-glucuronate isomerase: iolB (K8M09_04865).
Menaquinone <=> Menaquinol. Menaquinone + H+ + NADH <=> Menaquinol + NAD+ (R02964, EC 1.6.5.2). Catalysed by NAD(P)H dehydrogenase (quinone): wrbA (K8M09_06905); NAD(P)H dehydrogenase (quinone): K8M09_02660, K8M09_10085.
2-Polyprenyl-6-methoxyphenol <=> 2-Polyprenyl-6-methoxy-1,4-benzoquinone. 2-Polyprenyl-6-methoxyphenol + Oxygen <=> 2-Polyprenyl-6-methoxy-1,4-benzoquinone + H2O (R08773, EC 1.14.13.-). Catalysed by 2-octaprenyl-6-methoxyphenol hydroxylase: K8M09_07840, K8M09_16345.
2-Polyprenyl-6-methoxy-1,4-benzoquinone <=> 2-Polyprenyl-3-methyl-6-methoxy-1,4-benzoquinone. 2-Polyprenyl-6-methoxy-1,4-benzoquinone + S-Adenosyl-L-methionine <=> 2-Polyprenyl-3-methyl-6-methoxy-1,4-benzoquinone + S-Adenosyl-L-homocysteine (R08774). Catalysed by demethylmenaquinone methyltransferase / 2-methoxy-6-polyprenyl-1,4-benzoquinol methylase: ubiE.
Links Ubiquinol and Ubiquinone. 2 Ubiquinol + Oxygen + 8 H+ <=> 2 Ubiquinone + 2 H2O + 8 H+ (R11335, EC 7.1.1.3). Catalysed by cytochrome o ubiquinol oxidase subunit II: cyoA (K8M09_19865); cytochrome o ubiquinol oxidase subunit I: cyoB (K8M09_19870), K8M09_22885.
Carboxynorspermidine <=> Norspermidine. Carboxynorspermidine <=> Norspermidine + CO2 (R09082, EC 4.1.1.96). Catalysed by carboxynorspermidine decarboxylase: K8M09_02955.
meso-2,6-Diaminoheptanedioate <=> UDP-N-acetylmuramoyl-L-alanyl-gamma-D-glutamyl-meso-2,6-diaminopimelate. ATP + UDP-N-acetylmuramoyl-L-alanyl-D-glutamate + meso-2,6-Diaminoheptanedioate <=> ADP + Orthophosphate + UDP-N-acetylmuramoyl-L-alanyl-gamma-D-glutamyl-meso-2,6-diaminopimelate (R02788, EC 6.3.2.13). Catalysed by UDP-N-acetylmuramoyl-L-alanyl-D-glutamate--2,6-diaminopimelate ligase: K8M09_10490.
UDP-N-acetylmuramoyl-L-alanyl-gamma-D-glutamyl-meso-2,6-diaminopimelate <=> UDP-N-acetylmuramoyl-L-alanyl-D-glutamyl-6-carboxy-L-lysyl-D-alanyl-D-alanine. ATP + UDP-N-acetylmuramoyl-L-alanyl-gamma-D-glutamyl-meso-2,6-diaminopimelate + D-Alanyl-D-alanine <=> ADP + Orthophosphate + UDP-N-acetylmuramoyl-L-alanyl-D-glutamyl-6-carboxy-L-lysyl-D-alanyl-D-alanine (R04617, EC 6.3.2.10). Catalysed by UDP-N-acetylmuramoyl-tripeptide--D-alanyl-D-alanine ligase: K8M09_10485.
UDP-N-acetylmuramoyl-L-alanyl-D-glutamyl-6-carboxy-L-lysyl-D-alanyl-D-alanine <=> Undecaprenyl-diphospho-N-acetylmuramoyl-L-alanyl-D-glutamyl-meso-2,6-diaminopimeloyl-D-alanyl-D-alanine. UDP-N-acetylmuramoyl-L-alanyl-D-glutamyl-6-carboxy-L-lysyl-D-alanyl-D-alanine + di-trans,poly-cis-Undecaprenyl phosphate <=> UMP + Undecaprenyl-diphospho-N-acetylmuramoyl-L-alanyl-D-glutamyl-meso-2,6-diaminopimeloyl-D-alanyl-D-alanine (R05630, EC 2.7.8.13). Catalysed by phospho-N-acetylmuramoyl-pentapeptide-transferase: mraY (K8M09_10480).
Undecaprenyl-diphospho-N-acetylmuramoyl-L-alanyl-D-glutamyl-meso-2,6-diaminopimeloyl-D-alanyl-D-alanine <=> Undecaprenyl-diphospho-N-acetylmuramoyl-(N-acetylglucosamine)-L-alanyl-D-glutamyl-meso-2,6-diaminopimeloyl-D-alanyl-D-alanine. Undecaprenyl-diphospho-N-acetylmuramoyl-L-alanyl-D-glutamyl-meso-2,6-diaminopimeloyl-D-alanyl-D-alanine + UDP-N-acetyl-alpha-D-glucosamine <=> Undecaprenyl-diphospho-N-acetylmuramoyl-(N-acetylglucosamine)-L-alanyl-D-glutamyl-meso-2,6-diaminopimeloyl-D-alanyl-D-alanine + UDP (R05032, EC 2.4.1.227). Catalysed by UDP-N-acetylglucosamine--N-acetylmuramyl-(pentapeptide) pyrophosphoryl-undecaprenol N-acetylglucosamine transferase: murG (K8M09_10465).
UDP-glucose <=> D-Glucose 1-phosphate. UDP-glucose + H2O <=> UMP + D-Glucose 1-phosphate (R00287, EC 3.6.1.9). Catalysed by nucleoside triphosphate diphosphatase: mazG.
Sucrose <=> D-Glucose + D-Fructose. Sucrose + H2O <=> D-Fructose + D-Glucose (R00801, EC 3.2.1.20). Catalysed by alpha-glucosidase: K8M09_02105, K8M09_11880.
UDP-glucose <=> Cellulose. UDP-glucose + Cellulose <=> UDP + Cellulose (R02889, EC 2.4.1.12). Catalysed by cellulose synthase (UDP-forming): bcsA (K8M09_02925).
Cellobiose <=> D-Glucose. Cellobiose + H2O <=> 2 D-Glucose (R00306, EC 3.2.1.21). Catalysed by beta-glucosidase: K8M09_14090.
Cellulose <=> Cellodextrin. Cellulose + H2O <=> Cellulose + Cellodextrin (R11307, EC 3.2.1.4). Catalysed by endoglucanase: K8M09_18290.
Cellodextrin <=> Cellobiose. Cellodextrin + (n-2) H2O <=> (n-2) D-Glucose + Cellobiose (R02887, EC 3.2.1.21). Catalysed by beta-glucosidase: K8M09_14090.
Cellodextrin <=> Cellobiose (R11308, EC 3.2.1.4). Catalysed by endoglucanase: K8M09_18290.
beta-D-Glucoside <=> D-Glucose. beta-D-Glucoside + H2O <=> D-Glucose + ROH (R03527, EC 3.2.1.21). Catalysed by beta-glucosidase: K8M09_14090.
D-Glucuronolactone <=> D-Glucarate. D-Glucuronolactone + NAD+ + 2 H2O <=> D-Glucarate + NADH + H+ (R02957, EC 1.2.1.3). Catalysed by aldehyde dehydrogenase (NAD+): K8M09_20110.
5-Dehydro-4-deoxy-D-glucarate <=> 2,5-Dioxopentanoate. 5-Dehydro-4-deoxy-D-glucarate <=> 2,5-Dioxopentanoate + H2O + CO2 (R02279, EC 4.2.1.41). Catalysed by 5-dehydro-4-deoxyglucarate dehydratase: kdgD (K8M09_21615).
2,5-Dioxopentanoate <=> 2-Oxoglutarate. 2,5-Dioxopentanoate + NAD+ + H2O <=> 2-Oxoglutarate + NADH + H+ (R11768, EC 1.2.1.-). Catalysed by alpha-ketoglutaric semialdehyde dehydrogenase: K8M09_12050.
3-Dehydro-L-gulonate <=> 3-Dehydro-L-gulonate 6-phosphate. 3-Dehydro-L-gulonate + ATP <=> 3-Dehydro-L-gulonate 6-phosphate + ADP (R07127, EC 2.7.1.53). Catalysed by L-xylulokinase: K8M09_19750, K8M09_21750.
L-Xylulose <=> L-Xylulose 5-phosphate. ATP + L-Xylulose <=> ADP + L-Xylulose 5-phosphate (R01901, EC 2.7.1.53). Catalysed by L-xylulokinase: K8M09_19750, K8M09_21750.
L-Arabinonate <=> 2-Dehydro-3-deoxy-L-arabinonate. L-Arabinonate <=> 2-Dehydro-3-deoxy-L-arabinonate + H2O (R02522, EC 4.2.1.25). Catalysed by L-arabonate dehydrase: K8M09_18140.
O-Succinyl-L-homoserine <=> 2-Oxobutanoate. O-Succinyl-L-homoserine + H2O <=> 2-Oxobutanoate + Succinate + Ammonia (R00999, EC 2.5.1.48). Catalysed by cystathionine gamma-synthase: metB.
O-Succinyl-L-homoserine <=> L-Homocysteine. O-Succinyl-L-homoserine + Hydrogen sulfide <=> L-Homocysteine + Succinate (R01288, EC 2.5.1.48, 2.5.1.-). Catalysed by cystathionine gamma-synthase: metB; O-succinylhomoserine sulfhydrylase: K8M09_00845.
Indole-3-acetaldehyde <=> Indole-3-acetate. Indole-3-acetaldehyde + NAD+ + H2O <=> Indole-3-acetate + NADH + H+ (R02678, EC 1.2.1.3). Catalysed by aldehyde dehydrogenase (NAD+): K8M09_20110.
(Indol-3-yl)acetamide <=> Indole-3-acetate. (Indol-3-yl)acetamide + H2O <=> Indole-3-acetate + Ammonia (R03096, EC 3.5.1.4). Catalysed by amidase: K8M09_10255.
3-Hydroxyanthranilate <=> Cinnavalininate. 2 3-Hydroxyanthranilate + 4 Oxygen <=> Cinnavalininate + 2 Superoxide + 2 Hydrogen peroxide + 2 H+ (R02670, EC 1.11.1.21). Catalysed by catalase-peroxidase: katG.
Nicotinate D-ribonucleotide <=> Nicotinate. Nicotinate D-ribonucleotide + Diphosphate + ADP + Orthophosphate <=> Nicotinate + 5-Phospho-alpha-D-ribose 1-diphosphate + ATP + H2O + H+ (R01724, EC 6.3.4.21). Catalysed by nicotinate phosphoribosyltransferase: pncB (K8M09_21020).
Nicotinate D-ribonucleotide <=> Deamino-NAD+. Deamino-NAD+ + H2O <=> AMP + Nicotinate D-ribonucleotide (R03004, EC 3.6.1.22, 3.6.1.9). Catalysed by NAD+ diphosphatase: nudC (K8M09_01520); nucleoside triphosphate diphosphatase: mazG.
Nicotinate D-ribonucleotide <=> Nicotinate D-ribonucleoside. Nicotinate D-ribonucleotide + H2O <=> Nicotinate D-ribonucleoside + Orthophosphate (R03346, EC 3.1.3.5). Catalysed by 5'/3'-nucleotidase: surE; 5'-nucleotidase / UDP-sugar diphosphatase: K8M09_13730.
Nicotinate D-ribonucleoside <=> Nicotinate. Nicotinate D-ribonucleoside + Orthophosphate <=> Nicotinate + alpha-D-Ribose 1-phosphate + H+ (R02295, EC 2.4.2.1). Catalysed by purine-nucleoside phosphorylase: K8M09_18965.
NAD+ <=> NADP+. ATP + NAD+ <=> ADP + NADP+ (R00104, EC 2.7.1.23). Catalysed by NAD+ kinase: K8M09_06580.
NAD+ <=> NADP+. NADPH + NAD+ <=> NADP+ + NADH (R00112, EC 1.6.1.1). Catalysed by NAD(P) transhydrogenase: sthA (K8M09_07225).
NAD+ <=> NADP+. NADPH + NAD+ + H+ <=> NADP+ + NADH + H+ (R13176, EC 7.1.1.1). Catalysed by proton-translocating NAD(P)+ transhydrogenase subunit alpha: K8M09_20930; proton-translocating NAD(P)+ transhydrogenase subunit beta: K8M09_20935.
dGDP <=> dGTP. dGTP + Pyruvate <=> dGDP + Phosphoenolpyruvate (R01858, EC 2.7.1.40). Catalysed by pyruvate kinase: pyk.
dGDP <=> dGMP. ATP + dGMP <=> ADP + dGDP (R02090, EC 2.7.4.8). Catalysed by guanylate kinase: gmk.
dCDP <=> dCMP. ATP + dCMP <=> ADP + dCDP (R01665, EC 2.7.4.25). Catalysed by CMP/dCMP kinase: cmk.
L-Alanine <=> Pyruvate. L-Alanine + NAD+ + H2O <=> Pyruvate + Ammonia + NADH + H+ (R00396, EC 1.4.1.1). Catalysed by alanine dehydrogenase: ald (K8M09_06965).
L-Alanine <=> D-Alanine (R00401, EC 5.1.1.1). Catalysed by alanine racemase: alr (K8M09_05240).
2,3-Dihydroxytoluene <=> 2-Hydroxy-6-keto-2,4-heptadienoate. 2,3-Dihydroxytoluene + Oxygen <=> 2-Hydroxy-6-keto-2,4-heptadienoate (R04089, EC 1.13.11.2). Catalysed by catechol 2,3-dioxygenase: K8M09_04395.
Formate <=> CO2. Formate + NAD+ <=> H+ + CO2 + NADH (R00519, EC 1.17.1.9). Catalysed by formate dehydrogenase major subunit: fdhF (K8M09_15165); formate dehydrogenase iron-sulfur subunit: K8M09_15155; formate dehydrogenase subunit delta: K8M09_15175; formate dehydrogenase subunit gamma: K8M09_15150.
L-Citrulline <=> L-Arginine. L-Arginine + H2O <=> L-Citrulline + Ammonia (R00552, EC 3.5.3.6). Catalysed by arginine deiminase: arcA (K8M09_02690).
4-Guanidinobutanamide <=> 4-Guanidinobutanoate. 4-Guanidinobutanamide + H2O <=> 4-Guanidinobutanoate + Ammonia (R03180, EC 3.5.1.4). Catalysed by amidase: K8M09_10255.
4-Guanidinobutanoate <=> 4-Aminobutanoate. 4-Guanidinobutanoate + H2O <=> 4-Aminobutanoate + Urea (R01990, EC 3.5.3.7). Catalysed by guanidinobutyrase: speB (K8M09_21155).
D-Arginine <=> 5-Guanidino-2-oxopentanoate. D-Arginine + 2-Oxo acid <=> 5-Guanidino-2-oxopentanoate + D-Amino acid (R02924, EC 2.6.1.21). Catalysed by D-alanine transaminase: K8M09_07740.
L-Arginine <=> 5-Guanidino-2-oxopentanoate. L-Arginine + Pyruvate <=> 5-Guanidino-2-oxopentanoate + L-Alanine (R08197, EC 2.6.1.84). Catalysed by arginine:pyruvate transaminase: K8M09_01185.
Indole <=> L-Tryptophan. L-Serine + Indole <=> L-Tryptophan + H2O (R00674, EC 4.2.1.20). Catalysed by tryptophan synthase alpha chain: trpA; tryptophan synthase beta chain: trpB.
Pyridoxal phosphate <=> Pyridoxamine phosphate. Pyridoxamine phosphate + H2O + Oxygen <=> Pyridoxal phosphate + Ammonia + Hydrogen peroxide (R00277, EC 1.4.3.5). Catalysed by pyridoxamine 5'-phosphate oxidase: pdxH.
Pyridoxamine phosphate <=> Pyridoxamine. ATP + Pyridoxamine <=> ADP + Pyridoxamine phosphate (R02493, EC 2.7.1.35). Catalysed by pyridoxine kinase: pdxY.
D-Gluconic acid <=> D-Glucono-1,5-lactone. D-Glucono-1,5-lactone + H2O <=> D-Gluconic acid (R01519, EC 3.1.1.17). Catalysed by gluconolactonase: K8M09_20325.
D-Gluconic acid <=> 6-Phospho-D-gluconate. ATP + D-Gluconic acid <=> ADP + 6-Phospho-D-gluconate (R01737, EC 2.7.1.12). Catalysed by gluconokinase: K8M09_02305.
2-Dehydro-3-deoxy-D-gluconate <=> (4S)-4,6-Dihydroxy-2,5-dioxohexanoate. 2-Dehydro-3-deoxy-D-gluconate + NAD+ <=> (4S)-4,6-Dihydroxy-2,5-dioxohexanoate + NADH + H+ (R01542, EC 1.1.1.127). Catalysed by 2-dehydro-3-deoxy-D-gluconate 5-dehydrogenase: kduD (K8M09_21610).
O-Phospho-L-serine <=> L-Cysteine. O-Phospho-L-serine + Hydrogen sulfide <=> L-Cysteine + Orthophosphate (R07274, EC 2.5.1.47). Catalysed by cysteine synthase: K8M09_06990, cysK.
Thymine <=> Thymidine. Thymidine + Orthophosphate <=> Thymine + 2-Deoxy-D-ribose 1-phosphate (R01570, EC 2.4.2.4). Catalysed by thymidine phosphorylase: deoA (K8M09_18975).
Thymidine <=> dTMP. ATP + Thymidine <=> ADP + dTMP (R01567, EC 2.7.1.21). Catalysed by thymidine kinase: K8M09_11820.
dTTP <=> dTMP. dTTP + H2O <=> dTMP + Diphosphate (R11323, EC 3.6.1.9, 3.6.1.-). Catalysed by nucleoside triphosphate diphosphatase: mazG; nucleoside triphosphate pyrophosphatase: K8M09_01385, K8M09_17305.
Thymidine <=> dTMP. dTMP + H2O <=> Thymidine + Orthophosphate (R01569, EC 3.1.3.5, 3.1.3.89). Catalysed by 5'/3'-nucleotidase: surE; 5'-nucleotidase: K8M09_05100; 5'-nucleotidase / UDP-sugar diphosphatase: K8M09_13730.
3-Hydroxypimeloyl-CoA <=> 3-Oxopimeloyl-CoA. 3-Hydroxypimeloyl-CoA + NAD+ <=> 3-Oxopimeloyl-CoA + NADH + H+ (R05305, EC 1.1.1.35). Catalysed by 3-hydroxyacyl-CoA dehydrogenase / enoyl-CoA hydratase / 3-hydroxybutyryl-CoA epimerase: K8M09_01120.
Biotin <=> Biotinyl-5'-AMP. ATP + Biotin <=> Diphosphate + Biotinyl-5'-AMP (R01074, EC 6.3.4.15). Catalysed by BirA family transcriptional regulator, biotin operon repressor / biotin---[acetyl-CoA-carboxylase] ligase: K8M09_06290.
Biotinyl-5'-AMP <=> Holo-[carboxylase]. Biotinyl-5'-AMP + Apo-[carboxylase] <=> AMP + Holo-[carboxylase] (R05145, EC 6.3.4.15). Catalysed by BirA family transcriptional regulator, biotin operon repressor / biotin---[acetyl-CoA-carboxylase] ligase: K8M09_06290.
(S)-Allantoin <=> (R)(-)-Allantoin (R03925, EC 5.1.99.3). Catalysed by allantoin racemase: K8M09_20560.
(S)-Ureidoglycine <=> (S)-Ureidoglycolate. (S)-Ureidoglycine + H2O <=> (S)-Ureidoglycolate + Ammonia (R05554, EC 3.5.3.26). Catalysed by (S)-ureidoglycine aminohydrolase: K8M09_14545.
(S)-Ureidoglycolate <=> Urea. (S)-Ureidoglycolate <=> Glyoxylate + Urea (R00776, EC 4.3.2.3). Catalysed by ureidoglycolate lyase: K8M09_11975, K8M09_18165.
Urea <=> Urea-1-carboxylate. ATP + Urea + HCO3- <=> ADP + Orthophosphate + Urea-1-carboxylate (R00774, EC 6.3.4.6). Catalysed by urea/guanidine carboxylase: K8M09_14980.
HCO3- <=> CO2. HCO3- + H+ <=> CO2 + H2O (R10092, EC 4.2.1.1). Catalysed by carbonic anhydrase: K8M09_17235, K8M09_18830; carbonic anhydrase: K8M09_09395.
Maltose <=> D-Glucose. Maltose + H2O <=> 2 D-Glucose (R00028, EC 3.2.1.20). Catalysed by alpha-glucosidase: K8M09_02105, K8M09_11880.
4a-Hydroxytetrahydrobiopterin <=> Dihydrobiopterin. 4a-Hydroxytetrahydrobiopterin <=> Dihydrobiopterin + H2O (R04734, EC 4.2.1.96). Catalysed by 4a-hydroxytetrahydrobiopterin dehydratase: K8M09_16105.
Tetrahydrobiopterin <=> 7,8-Dihydrobiopterin. Tetrahydrobiopterin + NADP+ <=> 7,8-Dihydrobiopterin + NADPH + H+ (R11765, EC 1.5.1.3). Catalysed by dihydrofolate reductase: K8M09_10175.
L-Ornithine <=> L-Proline. L-Ornithine <=> L-Proline + Ammonia (R00671, EC 4.3.1.12). Catalysed by ornithine cyclodeaminase: ocd (K8M09_20750).
Naringenin <=> Naringenin 7-O-beta-D-glucoside. Naringenin 7-O-beta-D-glucoside + H2O <=> Naringenin + beta-D-Glucose (R13081, EC 3.2.1.21). Catalysed by beta-glucosidase: K8M09_14090.
(S)-4-Hydroxymandelonitrile <=> Dhurrin. Dhurrin + H2O <=> (S)-4-Hydroxymandelonitrile + beta-D-Glucose (R10035, EC 3.2.1.21). Catalysed by beta-glucosidase: K8M09_14090.
Reduced FMN <=> Prenylated FMNH2. Dimethylallyl phosphate + Reduced FMN <=> Prenylated FMNH2 + Orthophosphate (R11225, EC 2.5.1.129). Catalysed by flavin prenyltransferase: K8M09_22180.
Formaldehyde <=> S-(Hydroxymethyl)glutathione. Glutathione + Formaldehyde <=> S-(Hydroxymethyl)glutathione (R06982, EC 4.4.1.22). Catalysed by S-(hydroxymethyl)glutathione synthase: gfa (K8M09_22425).
S-(Hydroxymethyl)glutathione <=> S-Formylglutathione. S-(Hydroxymethyl)glutathione + NAD+ <=> S-Formylglutathione + NADH + H+ (R06983, EC 1.1.1.284). Catalysed by S-(hydroxymethyl)glutathione dehydrogenase / alcohol dehydrogenase: K8M09_08585, K8M09_22420.
S-Formylglutathione <=> Formate. S-Formylglutathione + H2O <=> Formate + Glutathione (R00527, EC 3.1.2.12). Catalysed by S-formylglutathione hydrolase: fghA (K8M09_08605).
N-Methyl-L-glutamate <=> Formaldehyde. N-Methyl-L-glutamate + Acceptor + H2O <=> L-Glutamate + Formaldehyde + Reduced acceptor (R00609, EC 1.5.99.5). Catalysed by methylglutamate dehydrogenase subunit A: K8M09_12855; methylglutamate dehydrogenase subunit B: K8M09_12850; methylglutamate dehydrogenase subunit C: K8M09_12845; methylglutamate dehydrogenase subunit D: K8M09_12840.
Dimethylamine <=> Methylamine. Dimethylamine + H2O + Electron-transferring flavoprotein <=> Methylamine + Formaldehyde + Reduced electron-transferring flavoprotein (R01588, EC 1.5.8.1). Catalysed by dimethylamine/trimethylamine dehydrogenase: K8M09_09840, K8M09_20940.
Trimethylamine <=> Dimethylamine. Trimethylamine + H2O + Electron-transferring flavoprotein <=> Dimethylamine + Formaldehyde + Reduced electron-transferring flavoprotein (R02511, EC 1.5.8.2). Catalysed by dimethylamine/trimethylamine dehydrogenase: K8M09_09840, K8M09_20940.
D-Galacturonate <=> D-Galactaro-1,5-lactone. D-Galacturonate + NAD+ <=> D-Galactaro-1,5-lactone + NADH + H+ (R10841, EC 1.1.1.203). Catalysed by uronate dehydrogenase: K8M09_21600.
D-Galactaro-1,5-lactone <=> D-Galactaro-1,4-lactone (R10846, EC 5.4.1.4). Catalysed by D-galactarolactone isomerase: K8M09_21625.
D-Galactaro-1,4-lactone <=> 5-Dehydro-4-deoxy-D-glucarate (R10847, EC 5.5.1.27). Catalysed by D-galactarolactone cycloisomerase: K8M09_21620.
Molybdoenzyme molybdenum cofactor <=> Guanylyl molybdenum cofactor. Molybdoenzyme molybdenum cofactor + GTP <=> Guanylyl molybdenum cofactor + Diphosphate (R11581, EC 2.7.7.77). Catalysed by molybdenum cofactor guanylyltransferase: mobA (K8M09_09240).
Molybdoenzyme molybdenum cofactor <=> Cytidylyl molybdenum cofactor. Molybdoenzyme molybdenum cofactor + CTP <=> Cytidylyl molybdenum cofactor + Diphosphate (R11582, EC 2.7.7.76). Catalysed by molybdenum cofactor cytidylyltransferase: K8M09_08755.
5-Oxoproline <=> L-Glutamate. ATP + 5-Oxoproline + 2 H2O <=> ADP + Orthophosphate + L-Glutamate (R00251, EC 3.5.2.9). Catalysed by 5-oxoprolinase (ATP-hydrolysing) subunit A: K8M09_14995, K8M09_19770.
Propanoate <=> Propanoyl-CoA. ATP + Propanoate + CoA <=> AMP + Diphosphate + Propanoyl-CoA (R00925, EC 6.2.1.1). Catalysed by acetyl-CoA synthetase: K8M09_15685, acs.
Propanoate <=> Propanoyl-CoA. Acetyl-CoA + Propanoate <=> Acetate + Propanoyl-CoA (R00928, EC 2.8.3.1). Catalysed by propionate CoA-transferase: K8M09_14320.
Propanoate <=> Propanoyl phosphate. ATP + Propanoate <=> ADP + Propanoyl phosphate (R01353, EC 2.7.2.1). Catalysed by acetate kinase: K8M09_02770, K8M09_17995.
myo-Inositol 4-phosphate <=> myo-Inositol. myo-Inositol 4-phosphate + H2O <=> myo-Inositol + Orthophosphate (R01186, EC 3.1.3.25). Catalysed by myo-inositol-1(or 4)-monophosphatase: K8M09_03325, K8M09_13610.
Glycerone <=> Glycerone phosphate. Phosphoenolpyruvate + Glycerone <=> Pyruvate + Glycerone phosphate (R01012, EC 2.7.1.121). Catalysed by phosphoenolpyruvate---glycerone phosphotransferase subunit DhaK: K8M09_13055, dhaK (K8M09_13065); phosphoenolpyruvate---glycerone phosphotransferase subunit DhaL: dhaL (K8M09_13060), dhaL (K8M09_13070).
Agmatine <=> N-Carbamoylputrescine. Agmatine + H2O <=> N-Carbamoylputrescine + Ammonia (R01416, EC 3.5.3.12). Catalysed by agmatine deiminase: K8M09_20630.
4-Aminobutyraldehyde <=> 4-Aminobutanoate. 4-Aminobutyraldehyde + NADP+ + H2O <=> 4-Aminobutanoate + NADPH + H+ (R01986, EC 1.2.1.3). Catalysed by aldehyde dehydrogenase (NAD+): K8M09_20110.
4-Aminobutyraldehyde <=> 4-Aminobutanoate. 4-Aminobutyraldehyde + NAD+ + H2O <=> 4-Aminobutanoate + NADH + H+ (R02549, EC 1.2.1.19, 1.2.1.3). Catalysed by aldehyde dehydrogenase (NAD+): K8M09_20110; aminobutyraldehyde dehydrogenase: K8M09_10905.
Putrescine <=> 4-Aminobutyraldehyde. Putrescine + Pyruvate <=> 4-Aminobutyraldehyde + L-Alanine (R08714, EC 2.6.1.113). Catalysed by putrescine---pyruvate transaminase: K8M09_04805.
Carboxyspermidine <=> Spermidine. Carboxyspermidine <=> Spermidine + CO2 (R09081, EC 4.1.1.96). Catalysed by carboxynorspermidine decarboxylase: K8M09_02955.
3,4-Dihydroxymandelaldehyde <=> 3,4-Dihydroxyphenylethyleneglycol. 3,4-Dihydroxyphenylethyleneglycol + NAD+ <=> 3,4-Dihydroxymandelaldehyde + NADH + H+ (R04880, EC 1.1.1.1). Catalysed by alcohol dehydrogenase: K8M09_04310; S-(hydroxymethyl)glutathione dehydrogenase / alcohol dehydrogenase: K8M09_08585, K8M09_22420; alcohol dehydrogenase, propanol-preferring: K8M09_04310, adhP.
Creatinine <=> Creatine. Creatinine + H2O <=> Creatine (R01884, EC 3.5.2.10). Catalysed by creatinine amidohydrolase: K8M09_14015.
Creatinine <=> N-Methylhydantoin. Creatinine + H2O <=> N-Methylhydantoin + Ammonia (R02922, EC 3.5.4.21). Catalysed by cytosine/creatinine deaminase: K8M09_16405, K8M09_22125.
N-Methylhydantoin <=> N-Carbamoylsarcosine. ATP + N-Methylhydantoin + 2 H2O <=> ADP + Orthophosphate + N-Carbamoylsarcosine (R03187, EC 3.5.2.14). Catalysed by N-methylhydantoinase A: K8M09_15005.
L-Glutamate 5-semialdehyde <=> L-Glutamate. L-Glutamate 5-semialdehyde + NAD+ + H2O <=> L-Glutamate + NADH + H+ (R00245, EC 1.2.1.88). Catalysed by RHH-type transcriptional regulator, proline utilization regulon repressor / proline dehydrogenase / delta 1-pyrroline-5-carboxylate dehydrogenase: putA.
3'-Phosphoadenylyl sulfate <=> Adenylyl sulfate. 3'-Phosphoadenylyl sulfate + H2O <=> Adenylyl sulfate + Orthophosphate (R00508, EC 3.1.3.7). Catalysed by 3'(2'), 5'-bisphosphate nucleotidase: cysQ (K8M09_12860).
Galactitol <=> D-Tagatose. Galactitol + NAD+ <=> D-Tagatose + NADH + H+ (R02928, EC 1.1.1.16). Catalysed by galactitol 2-dehydrogenase / sorbitol dehydrogenase: K8M09_12670.
D-Galactose <=> D-Galactono-1,4-lactone. D-Galactose + NAD+ <=> D-Galactono-1,4-lactone + NADH + H+ (R01094, EC 1.1.1.48). Catalysed by D-galactose 1-dehydrogenase: K8M09_05385; galactose dehydrogenase: K8M09_03380.
D-Galactose <=> D-Galactono-1,4-lactone. D-Galactose + NADP+ <=> D-Galactono-1,4-lactone + NADPH + H+ (R01097, EC 1.1.1.120, 1.1.1.48). Catalysed by D-galactose 1-dehydrogenase: K8M09_05385; galactose dehydrogenase: K8M09_03380.
UDP-L-arabinose <=> UDP-L-arabinofuranose (R09009, EC 5.4.99.9). Catalysed by UDP-galactopyranose mutase: glf.
Lactose <=> alpha-D-Glucose + D-Galactose. Lactose + H2O <=> alpha-D-Glucose + D-Galactose (R01678, EC 3.2.1.23). Catalysed by beta-galactosidase: K8M09_17675.
sn-Glycerol 3-phosphate <=> Glycerone phosphate. sn-Glycerol 3-phosphate + NAD+ <=> Glycerone phosphate + NADH + H+ (R00842, EC 1.1.1.94). Catalysed by glycerol-3-phosphate dehydrogenase (NAD(P)+): K8M09_15935.
sn-Glycerol 3-phosphate <=> Glycerone phosphate. sn-Glycerol 3-phosphate + NADP+ <=> Glycerone phosphate + NADPH + H+ (R00844, EC 1.1.1.94). Catalysed by glycerol-3-phosphate dehydrogenase (NAD(P)+): K8M09_15935.
sn-Glycerol 3-phosphate <=> Glycerol. ATP + Glycerol <=> ADP + sn-Glycerol 3-phosphate (R00847, EC 2.7.1.30). Catalysed by glycerol kinase: glpK (K8M09_11955).
sn-Glycerol 3-phosphate <=> Glycerone phosphate. sn-Glycerol 3-phosphate + FAD <=> Glycerone phosphate + FADH2 (R00848, EC 1.1.5.3). Catalysed by glycerol-3-phosphate dehydrogenase: glpD (K8M09_15125), K8M09_19740, K8M09_21755.
sn-Glycerol 3-phosphate <=> 1-Acyl-sn-glycerol 3-phosphate. Acyl phosphate + sn-Glycerol 3-phosphate <=> 1-Acyl-sn-glycerol 3-phosphate + Orthophosphate (R12241, EC 2.3.1.275). Catalysed by acyl phosphate:glycerol-3-phosphate acyltransferase: plsY (K8M09_06410).
1,2-Diacyl-sn-glycerol <=> Phosphatidate. ATP + 1,2-Diacyl-sn-glycerol <=> ADP + Phosphatidate (R02240, EC 2.7.1.107). Catalysed by diacylglycerol kinase (ATP): K8M09_09315.
N-Acetyl-D-glucosamine 6-phosphate <=> D-Glucosamine 6-phosphate. N-Acetyl-D-glucosamine 6-phosphate + H2O <=> D-Glucosamine 6-phosphate + Acetate (R02059, EC 3.5.1.25). Catalysed by N-acetylglucosamine-6-phosphate deacetylase: nagA (K8M09_10335).
N-Acetyl-D-glucosamine 6-phosphate <=> N-Acetylmuramic acid 6-phosphate. (R)-Lactate + N-Acetyl-D-glucosamine 6-phosphate <=> N-Acetylmuramic acid 6-phosphate + H2O (R08555, EC 4.2.1.126). Catalysed by N-acetylmuramic acid 6-phosphate etherase: K8M09_10315.
5-Dehydro-4-deoxy-D-glucuronate <=> (4S)-4,6-Dihydroxy-2,5-dioxohexanoate (R04383, EC 5.3.1.17). Catalysed by 4-deoxy-L-threo-5-hexosulose-uronate ketol-isomerase: kduI (K8M09_21605).
CDP-diacylglycerol <=> Phosphatidylglycerophosphate. CDP-diacylglycerol + sn-Glycerol 3-phosphate <=> CMP + Phosphatidylglycerophosphate (R01801, EC 2.7.8.5). Catalysed by CDP-diacylglycerol---glycerol-3-phosphate 3-phosphatidyltransferase: pgsA (K8M09_05460).
Cardiolipin <=> Phosphatidylglycerol. 2 Phosphatidylglycerol <=> Cardiolipin + Glycerol (R07390, EC 2.7.8.-). Catalysed by cardiolipin synthase A/B: K8M09_19105.
D-Glucose 6-phosphate <=> D-Glucose. ATP + D-Glucose <=> ADP + D-Glucose 6-phosphate (R00299, EC 2.7.1.2). Catalysed by glucokinase: K8M09_18440.
D-Glucose 6-phosphate <=> D-Fructose 6-phosphate (R00771, EC 5.3.1.9). Catalysed by glucose-6-phosphate isomerase: pgi.
D-Ornithine <=> 5-Amino-2-oxopentanoic acid. D-Ornithine + 2-Oxo acid <=> 5-Amino-2-oxopentanoic acid + D-Amino acid (R02459, EC 2.6.1.21). Catalysed by D-alanine transaminase: K8M09_07740.
Lactosylceramide <=> Glucosylceramide. Lactosylceramide + H2O <=> Glucosylceramide + D-Galactose (R03355, EC 3.2.1.23). Catalysed by beta-galactosidase: K8M09_17675.
Glutathione <=> Cys-Gly. Glutathione + H2O <=> Cys-Gly + L-Glutamate (R00494, EC 3.4.19.13). Catalysed by gamma-glutamyltranspeptidase / glutathione hydrolase: ggt (K8M09_06075).
Cys-Gly <=> Glycine + L-Cysteine. Cys-Gly + H2O <=> L-Cysteine + Glycine (R00899, EC 3.4.11.1, 3.4.11.2). Catalysed by leucyl aminopeptidase: K8M09_05370, K8M09_19065; aminopeptidase N: pepN (K8M09_04725).
